# Cardiolipin Biosynthesis CL(i-13:0/i-16:0/18:2(9Z,11Z)/18:2(9Z,11Z)) (SMP0058187, PW059112)

Organism: Homo sapiens
Category: Metabolite Pathway / Disease

## Description
Cardiolipin (CL) is an important component of the inner mitochondrial membrane where it constitutes about 20% of the total lipid composition. It is essential for the optimal function of numerous enzymes that are involved in mitochondrial energy metabolism. (Wikipedia) Cardiolipin biosynthesis occurs mainly in the mitochondria, but there also exists an alternative synthesis route for CDP-diacylglycerol that takes place in the endoplasmic reticulum. This second route may supplement this pathway. All membrane-localized enzymes are coloured dark green in the image. First, dihydroxyacetone phosphate (or glycerone phosphate) from glycolysis is used by the cytosolic enzyme glycerol-3-phosphate dehydrogenase [NAD(+)] to synthesize sn-glycerol 3-phosphate. Second, the mitochondrial outer membrane enzyme glycerol-3-phosphate acyltransferase esterifies an acyl-group to the sn-1 position of sn-glycerol 3-phosphate to form 1-acyl-sn-glycerol 3-phosphate (lysophosphatidic acid or LPA). Third, the enzyme 1-acyl-sn-glycerol-3-phosphate acyltransferase converts LPA into phosphatidic acid (PA or 1,2-diacyl-sn-glycerol 3-phosphate) by esterifying an acyl-group to the sn-2 position of the glycerol backbone. PA is then transferred to the inner mitochondrial membrane to continue cardiolipin synthesis. Fourth, magnesium-dependent phosphatidate cytidylyltransferase catalyzes the conversion of PA into CDP-diacylglycerol. Fifth, CDP-diacylglycerol--glycerol-3-phosphate 3-phosphatidyltransferase synthesizes phosphatidylglycerophosphate (PGP). Sixth, phosphatidylglycerophosphatase and protein-tyrosine phosphatase dephosphorylates PGP to form phosphatidylglycerol (PG). Last, cardiolipin synthase catalyzes the synthesis of cardiolipin by transferring a phosphatidyl group from a second CDP-diacylglycerol to PG. It requires a divalent metal cation cofactor. Newly synthesized cardiolipins undergo remodeling, a process carried out by the enzyme tafazzin. A mutated tafazzin gene disrupts this post-synthetic remodeling and causes Barth syndrome (BTHS), an X-linked human disease (PMID: 16973164). BTHS patients seem to lack acyl specificity and consequently, many potential cardiolipin species can exist (PMID: 16226238).

## Proteins
Phosphatidate cytidylyltransferase 2 (CDS2, O95674); Cardiolipin synthase (CRLS1, Q9UJA2); CDP-diacylglycerol--glycerol-3-phosphate 3-phosphatidyltransferase, mitochondrial (PGS1, Q32NB8); Glycerol-3-phosphate acyltransferase 1, mitochondrial (GPAM, Q9HCL2); Glycerol-3-phosphate dehydrogenase [NAD(+)], cytoplasmic (GPD1, P21695); Phosphatidylglycerophosphatase and protein-tyrosine phosphatase 1 (PTPMT1, Q8WUK0); 1-acyl-sn-glycerol-3-phosphate acyltransferase epsilon (AGPAT5, Q9NUQ2)

## Metabolites
CDP-DG(18:2(9Z,11Z)/18:2(9Z,11Z)); CDP-DG(i-13:0/i-16:0); CL(i-13:0/i-16:0/18:2(9Z,11Z)/18:2(9Z,11Z)); Coenzyme A; Cytidine monophosphate; Cytidine triphosphate; Dihydroxyacetone phosphate; Glycerol 3-phosphate; Hydrogen Ion; Isohexadecanoyl-CoA; Isotridecanoyl-CoA; LPA(i-13:0/0:0); NAD; NADH; PA(i-13:0/i-16:0); PG(i-13:0/i-16:0); PGP(i-13:0/i-16:0); Phosphate; Pyrophosphate; Water

## Reactions
1. NADH + Dihydroxyacetone phosphate + Hydrogen Ion => NAD + Glycerol 3-phosphate; catalyst: Glycerol-3-phosphate dehydrogenase [NAD(+)], cytoplasmic (GPD1)
2. Isotridecanoyl-CoA + Glycerol 3-phosphate => Coenzyme A + LPA(i-13:0/0:0); catalyst: Glycerol-3-phosphate acyltransferase 1, mitochondrial (GPAM)
3. LPA(i-13:0/0:0) + Isohexadecanoyl-CoA => Coenzyme A + PA(i-13:0/i-16:0); catalyst: 1-acyl-sn-glycerol-3-phosphate acyltransferase epsilon (AGPAT5)
4. PA(i-13:0/i-16:0) + Cytidine triphosphate => CDP-DG(i-13:0/i-16:0) + Pyrophosphate; catalyst: Phosphatidate cytidylyltransferase 2 (CDS2); EC 2.7.7.41
5. CDP-DG(i-13:0/i-16:0) + Glycerol 3-phosphate => Cytidine monophosphate + PGP(i-13:0/i-16:0); catalyst: CDP-diacylglycerol--glycerol-3-phosphate 3-phosphatidyltransferase, mitochondrial (PGS1); EC 2.7.8.5
6. Water + PGP(i-13:0/i-16:0) => PG(i-13:0/i-16:0) + Phosphate; catalyst: Phosphatidylglycerophosphatase and protein-tyrosine phosphatase 1 (PTPMT1)
7. PG(i-13:0/i-16:0) + CDP-DG(18:2(9Z,11Z)/18:2(9Z,11Z)) => Cytidine monophosphate + CL(i-13:0/i-16:0/18:2(9Z,11Z)/18:2(9Z,11Z)); catalyst: Cardiolipin synthase (CRLS1)

## Linked pathways
Glycolysis via Dihydroxyacetone phosphate

## References
PMID 16678169, PMID 21173190, PMID 22409430, PMID 18238778, PMID 16460752, PMID 24549054, PMID 7772607, PMID 14702039, PMID 17974005